SRR9220282.asm1 (Gibbons-Lab/2021_microbiome_course_data): Other Amino Acid Metabolism
Organism: an organism or community that the file does not name
3 reactions and 3 genes.
The model file names no subsystems; reactions are grouped by the subsystem or pathway that their identifiers have in BiGG, VMH, KEGG or MetaCyc, so a group may be only a fragment of its pathway.

1. 4 acetamidobutyrate deacetylase (AABTN), EC 3.5.1.63
   4 Acetamidobutanoate + H2O => 4-Aminobutanoate + Acetate  (cytosol)
   Rhea 15897, 15898; KEGG R01987; MetaNetX MNXR95134

2. Amidase (AMID4), EC 3.5.1.4
   Acetamide + H2O => Acetate + Ammonium  (cytosol)
   Genes: k141_1_2
   Rhea 45048, 45049; KEGG R00321; MetaNetX MNXR95815

3. Choline dehydrogenase (CHOLD), EC 1.1.1.1
   Choline + NAD+ => Betaine aldehyde + H+ + NADH  (cytosol)
   Genes: k141_3_40 or k141_78_7
   Rhea 33051, 33052; KEGG R08557; MetaNetX MNXR96697

Genes: k141_1_2, k141_3_40, k141_78_7